Phenylalanine, tyrosine and tryptophan biosynthesis in an organism or community that the file does not name
Subsystem of S86_minglc_871_04-11-2021 (andreas-wagner-uzh/community-assembly-2022), a genome-scale metabolic model of an organism or community that the file does not name. It holds 6 reactions.
The model file names no subsystems; reactions are grouped by the subsystem or pathway that their identifiers have in BiGG, VMH, KEGG or MetaCyc, so a group may be only a fragment of its pathway.

1. L-arogenate:NAD+ oxidoreductase (R00732)
   NAD + Pretyrosine => NADH + CO2 + H+ + L-Tyrosine  (cytosol)

2. shikimate:NAD+ 3-oxidoreductase (R06847)
   NAD + skm <=> NADH + H+ + 3dhsk  (cytosol)

3. Chorismate pyruvate-lyase (amino-accepting) (R00985)
   NH3 + chor => H2O + Pyruvate + anth  (cytosol)

4. L-arogenate:2-oxoglutarate aminotransferase (R07276)
   2-Oxoglutarate + Pretyrosine <=> L-Glutamate + pphn  (cytosol)

5. L-Arogenate hydro-lyase (decarboxylating) (R00691)
   Pretyrosine => H2O + CO2 + L-Phenylalanine  (cytosol)

6. L-quinate:NADP+ 3-oxidoreductase (R06846)
   NADP + quin <=> NADPH + H+ + 3dhq  (cytosol)